Pathway: Metabolic pathways - Helicobacter pullorum (part 4 of 4)
KEGG pathway hpul01100
Organism: Helicobacter pullorum (Prokaryotes > Bacteria > Campylobacterota > Helicobacter)
The steps and any description are KEGG's general ones. This genome's genes are matched to them by orthology.
Only part of this genome's gene assignments is listed here.

## Further reactions
GDP-4-dehydro-6-deoxy-D-mannose <=> GDP-L-fucose. GDP-L-fucose + NADP+ <=> GDP-4-dehydro-6-deoxy-D-mannose + NADPH + H+ (R05692, EC 1.1.1.271). Catalysed by GDP-L-fucose synthase: fcl (NCTC13154_01561).
Ubiquinone + NADH + H+ => Ubiquinol + NAD+. Ubiquinone + NADH + H+ + 4 H+ <=> Ubiquinol + NAD+ + 4 H+ (R11945, EC 7.1.1.2). Catalysed by NADH-quinone oxidoreductase subunit A: ndhC (NCTC13154_01106); NADH-quinone oxidoreductase subunit B: nqo6 (NCTC13154_01105); NADH-quinone oxidoreductase subunit C: nuoC (NCTC13154_01104); NADH-quinone oxidoreductase subunit D: nuoD (NCTC13154_01103); NADH-quinone oxidoreductase subunit E: nuoE (NCTC13154_01102); NADH-quinone oxidoreductase subunit G: nqo3 (NCTC13154_01100); NADH-quinone oxidoreductase subunit H: nuoH (NCTC13154_01099); NADH-quinone oxidoreductase subunit I: nuoI (NCTC13154_01098); NADH-quinone oxidoreductase subunit J: nuoJ (NCTC13154_01097); NADH-quinone oxidoreductase subunit K: nuoK (NCTC13154_01096); NADH-quinone oxidoreductase subunit L: nuoL (NCTC13154_01095); NADH-quinone oxidoreductase subunit M: nuoM (NCTC13154_01094); NADH-quinone oxidoreductase subunit N: nuoN (NCTC13154_01093).
D-Ribose 5-phosphate <=> 5-Phospho-alpha-D-ribose 1-diphosphate. ATP + D-Ribose 5-phosphate <=> AMP + 5-Phospho-alpha-D-ribose 1-diphosphate (R01049, EC 2.7.6.1). Catalysed by ribose-phosphate pyrophosphokinase: prsA (NCTC13154_01152).
Malonyl-[acyl-carrier protein] + Hexadecanoyl-[acp] <=> 3-Oxostearoyl-[acp]. Hexadecanoyl-[acp] + Malonyl-[acyl-carrier protein] <=> 3-Oxostearoyl-[acp] + Acyl-carrier protein + CO2 (R07762, EC 2.3.1.179). Catalysed by 3-oxoacyl-[acyl-carrier-protein] synthase II: fabF.
3-Oxostearoyl-[acp] <=> (3R)-3-Hydroxyoctadecanoyl-[acyl-carrier protein]. 3-Oxostearoyl-[acp] + NADPH + H+ <=> (3R)-3-Hydroxyoctadecanoyl-[acyl-carrier protein] + NADP+ (R07763, EC 1.1.1.100). Catalysed by 3-oxoacyl-[acyl-carrier protein] reductase: fabG.
(3R)-3-Hydroxyoctadecanoyl-[acyl-carrier protein] <=> (2E)-Octadecenoyl-[acp]. (3R)-3-Hydroxyoctadecanoyl-[acyl-carrier protein] <=> (2E)-Octadecenoyl-[acp] + H2O (R07764, EC 2.3.1.-, 4.2.1.-). Catalysed by 3-hydroxyacyl-[acyl-carrier-protein] dehydratase: fabZ.
(2E)-Octadecenoyl-[acp] <=> Octadecanoyl-[acyl-carrier protein]. (2E)-Octadecenoyl-[acp] + NADH + H+ <=> Octadecanoyl-[acyl-carrier protein] + NAD+ (R07765, EC 1.3.1.9). Catalysed by enoyl-[acyl-carrier protein] reductase I: fabI.
CoA <=> Acyl-carrier protein. CoA + Apo-[acyl-carrier protein] <=> Adenosine 3',5'-bisphosphate + Acyl-carrier protein (R01625, EC 2.7.8.7). Catalysed by holo-[acyl-carrier protein] synthase: acpS (NCTC13154_00712).
Propanoyl-CoA <=> Propanoyl phosphate. Propanoyl-CoA + Orthophosphate <=> Propanoyl phosphate + CoA (R00921, EC 2.3.1.8). Catalysed by phosphate acetyltransferase: pta.
Fumarate <=> L-Aspartate. L-Aspartate <=> Fumarate + Ammonia (R00490, EC 4.3.1.1). Catalysed by aspartate ammonia-lyase: aspA (NCTC13154_00842).
L-Glutamate <=> L-Glutamine. L-Glutamine + H2O <=> L-Glutamate + Ammonia (R00256, EC 3.5.1.2, 6.3.5.5). Catalysed by carbamoyl-phosphate synthase large subunit: carB; carbamoyl-phosphate synthase small subunit: carA; phosphoribosylformylglycinamidine synthase subunit PurQ / glutaminase: purQ.
2-Oxoglutaramate <=> 2-Oxoglutarate. 2-Oxoglutaramate + H2O <=> 2-Oxoglutarate + Ammonia (R00269, EC 3.5.1.3). Catalysed by omega-amidase: NCTC13154_01305.
L-Glutamate <=> D-Glutamate (R00260, EC 5.1.1.3). Catalysed by glutamate racemase: murI (NCTC13154_00937).
(4R)-4-Hydroxy-2-oxoglutarate <=> L-erythro-4-Hydroxyglutamate. L-erythro-4-Hydroxyglutamate + 2-Oxoglutarate <=> (4R)-4-Hydroxy-2-oxoglutarate + L-Glutamate (R05052, EC 2.6.1.1). Catalysed by aspartate aminotransferase: NCTC13154_00696.
Glyoxylate <=> Glycolate. Glycolate + Acceptor <=> Glyoxylate + Reduced acceptor (R00476, EC 1.1.99.14). Catalysed by glycolate dehydrogenase FAD-linked subunit: glcD; glycolate dehydrogenase iron-sulfur subunit: lutA_2.
L-Cysteate <=> 3-Sulfopyruvate. L-Cysteate + 2-Oxoglutarate <=> 3-Sulfopyruvate + L-Glutamate (R02433, EC 2.6.1.1). Catalysed by aspartate aminotransferase: NCTC13154_00696.
D-Alanine <=> D-Alanyl-D-alanine. ATP + 2 D-Alanine <=> ADP + Orthophosphate + D-Alanyl-D-alanine (R01150, EC 6.3.2.4). Catalysed by D-alanine-D-alanine ligase: ddl (NCTC13154_01312).
3-Sulfinylpyruvate <=> 3-Sulfino-L-alanine. 3-Sulfino-L-alanine + 2-Oxoglutarate <=> 3-Sulfinylpyruvate + L-Glutamate (R02619, EC 2.6.1.1). Catalysed by aspartate aminotransferase: NCTC13154_00696.
L-Cysteine + [Enzyme]-cysteine <=> [Enzyme]-S-sulfanylcysteine. [Enzyme]-cysteine + L-Cysteine <=> [Enzyme]-S-sulfanylcysteine + L-Alanine (R07460, EC 2.8.1.7). Catalysed by cysteine desulfurase: nifS_2 (NCTC13154_01049).
Mercaptopyruvate <=> L-Cysteine. L-Cysteine + 2-Oxoglutarate <=> Mercaptopyruvate + Glutamate (R00896, EC 2.6.1.1). Catalysed by aspartate aminotransferase: NCTC13154_00696.
Oxaloacetate <=> L-Aspartate. L-Aspartate + H2O + Oxygen <=> Oxaloacetate + Ammonia + Hydrogen peroxide (R00357, EC 1.4.3.16). Catalysed by L-aspartate oxidase: nadB.
D-Glutamate <=> D-Glutamine. D-Glutamine + H2O <=> D-Glutamate + Ammonia (R01579, EC 3.5.1.2). Catalysed by phosphoribosylformylglycinamidine synthase subunit PurQ / glutaminase: purQ.
GTP <=> Guanosine 3'-diphosphate 5'-triphosphate. ATP + GTP <=> AMP + Guanosine 3'-diphosphate 5'-triphosphate (R00429, EC 2.7.6.5). Catalysed by GTP diphosphokinase / guanosine-3',5'-bis(diphosphate) 3'-diphosphatase: spoT (NCTC13154_01345).
Guanosine 3'-diphosphate 5'-triphosphate <=> Guanosine 3',5'-bis(diphosphate). Guanosine 3'-diphosphate 5'-triphosphate + H2O <=> Guanosine 3',5'-bis(diphosphate) + Orthophosphate (R03409, EC 3.6.1.11, 3.6.1.40). Catalysed by exopolyphosphatase / guanosine-5'-triphosphate,3'-diphosphate pyrophosphatase: ppx_2 (NCTC13154_00681).
Guanosine 3',5'-bis(diphosphate) <=> GDP. Guanosine 3',5'-bis(diphosphate) + H2O <=> GDP + Diphosphate (R00336, EC 3.1.7.2). Catalysed by GTP diphosphokinase / guanosine-3',5'-bis(diphosphate) 3'-diphosphatase: spoT.
Guanine <=> GMP. GMP + Diphosphate <=> Guanine + 5-Phospho-alpha-D-ribose 1-diphosphate (R01229, EC 2.4.2.22). Catalysed by xanthine phosphoribosyltransferase: gpt (NCTC13154_01121).
Xanthine <=> Xanthosine 5'-phosphate. Xanthosine 5'-phosphate + Diphosphate <=> Xanthine + 5-Phospho-alpha-D-ribose 1-diphosphate (R02142, EC 2.4.2.22). Catalysed by xanthine phosphoribosyltransferase: gpt.
Xanthosine 5'-phosphate <=> Xanthosine. Xanthosine 5'-phosphate + H2O <=> Xanthosine + Orthophosphate (R02719, EC 3.1.3.5). Catalysed by 5'/3'-nucleotidase: surE.
dGTP <=> Deoxyguanosine. dGTP + H2O <=> Deoxyguanosine + Triphosphate (R01856, EC 3.1.5.1). Catalysed by dGTPase: dgt (NCTC13154_00148).
Deoxyguanosine <=> dGMP. dGMP + H2O <=> Deoxyguanosine + Orthophosphate (R01968, EC 3.1.3.5). Catalysed by 5'/3'-nucleotidase: surE.
Tetrahydrofolate <=> 10-Formyltetrahydrofolate. 10-Formyltetrahydrofolate + H2O <=> Formate + Tetrahydrofolate (R00944, EC 3.5.1.10). Catalysed by formyltetrahydrofolate deformylase: purU (NCTC13154_00847).
Tetrahydrofolate <=> 10-Formyltetrahydrofolate. L-Methionyl-tRNA + 10-Formyltetrahydrofolate <=> Tetrahydrofolate + N-Formylmethionyl-tRNA (R03940, EC 2.1.2.9). Catalysed by methionyl-tRNA formyltransferase: fmt_2 (NCTC13154_00984).
Tetrahydrofolate <=> 5,10-Methenyltetrahydrofolate. 5'-Phosphoribosylglycinamide + 5,10-Methenyltetrahydrofolate + H2O <=> 5'-Phosphoribosyl-N-formylglycinamide + Tetrahydrofolate (R04326, EC 2.1.2.2). Catalysed by phosphoribosylglycinamide formyltransferase 1: purN.
L-Methionine <=> Methanethiol. O-Acetyl-L-homoserine + Methanethiol <=> L-Methionine + Acetate (R00651, EC 2.5.1.49). Catalysed by O-acetylhomoserine (thiol)-lyase: metY (NCTC13154_01391).
Hydrogen sulfide <=> Thiosulfate. Thiosulfate + Menaquinol <=> Sulfite + Hydrogen sulfide + Menaquinone (R10149, EC 1.8.5.5). Catalysed by thiosulfate reductase / polysulfide reductase chain A: psrA (NCTC13154_00091).
AMP <=> Adenine. AMP + Diphosphate <=> Adenine + 5-Phospho-alpha-D-ribose 1-diphosphate (R00190, EC 2.4.2.7). Catalysed by adenine phosphoribosyltransferase: apt (NCTC13154_01672).
dADP <=> dAMP. ATP + dAMP <=> ADP + dADP (R01547, EC 2.7.4.3). Catalysed by adenylate kinase: adk.
dAMP <=> Deoxyadenosine. dAMP + H2O <=> Deoxyadenosine + Orthophosphate (R02088, EC 3.1.3.5). Catalysed by 5'/3'-nucleotidase: surE.
1-(5'-Phosphoribosyl)-5-amino-4-imidazolecarboxamide <=> 5-Amino-4-imidazolecarboxyamide. 1-(5'-Phosphoribosyl)-5-amino-4-imidazolecarboxamide + Diphosphate <=> 5-Amino-4-imidazolecarboxyamide + 5-Phospho-alpha-D-ribose 1-diphosphate (R04378, EC 2.4.2.7). Catalysed by adenine phosphoribosyltransferase: apt.
Dimethylallyl diphosphate <=> tRNA containing 6-isopentenyladenosine. Dimethylallyl diphosphate + tRNA adenine <=> Diphosphate + tRNA containing 6-isopentenyladenosine (R01122, EC 2.5.1.75). Catalysed by tRNA dimethylallyltransferase: miaA (NCTC13154_00228).
2-Oxobutanoate <=> Propanoyl-CoA. 2 Oxidized ferredoxin + 2-Oxobutanoate + CoA <=> 2 Reduced ferredoxin + Propanoyl-CoA + CO2 + 2 H+ (R01199, EC 1.2.7.1). Catalysed by pyruvate ferredoxin oxidoreductase alpha subunit: porA_3; pyruvate ferredoxin oxidoreductase beta subunit: porB; pyruvate ferredoxin oxidoreductase delta subunit: porD; pyruvate ferredoxin oxidoreductase gamma subunit: porC.
D-Fructose 1-phosphate <=> Glycerone phosphate. D-Fructose 1-phosphate <=> Glycerone phosphate + D-Glyceraldehyde (R02568, EC 4.1.2.13). Catalysed by fructose-bisphosphate aldolase, class II: fba.
CTP <=> CMP. CTP + H2O <=> CMP + Diphosphate (R00515, EC 3.6.1.-). Catalysed by nucleoside triphosphate pyrophosphatase: maf (NCTC13154_00711).
CMP <=> Cytidine. CMP + H2O <=> Cytidine + Orthophosphate (R00511, EC 3.1.3.5). Catalysed by 5'/3'-nucleotidase: surE.
dCTP <=> dUTP. dCTP + H2O <=> dUTP + Ammonia (R02325, EC 3.5.4.13). Catalysed by dCTP deaminase: dcd (NCTC13154_01475).
dUDP <=> dUMP. ATP + dUMP <=> ADP + dUDP (R02098, EC 2.7.4.9). Catalysed by dTMP kinase: tmk.
L-Serine <=> Dehydroalanine. L-Serine <=> Dehydroalanine + H2O (R00590, EC 4.3.1.17). Catalysed by L-serine dehydratase: sdaA.
L-Serine <=> 5,10-Methylenetetrahydromethanopterin. L-Serine + 5,6,7,8-Tetrahydromethanopterin <=> 5,10-Methylenetetrahydromethanopterin + Glycine + H2O (R09099, EC 2.1.2.1). Catalysed by glycine hydroxymethyltransferase: glyA.
Uroporphyrinogen I <=> Coproporphyrinogen I. Uroporphyrinogen I <=> Coproporphyrinogen I + 4 CO2 (R04972, EC 4.1.1.37). Catalysed by uroporphyrinogen decarboxylase: hemE.
Hydroxyproline <=> L-1-Pyrroline-3-hydroxy-5-carboxylate. Hydroxyproline + NAD+ <=> L-1-Pyrroline-3-hydroxy-5-carboxylate + NADH + H+ (R03291, EC 1.5.1.2). Catalysed by pyrroline-5-carboxylate reductase: proC.
Hydroxyproline <=> L-1-Pyrroline-3-hydroxy-5-carboxylate. Hydroxyproline + NADP+ <=> L-1-Pyrroline-3-hydroxy-5-carboxylate + NADPH + H+ (R03293, EC 1.5.1.2). Catalysed by pyrroline-5-carboxylate reductase: proC.
alpha-D-Ribose 1-phosphate <=> D-Ribose 5-phosphate (R01057, EC 5.4.2.2). Catalysed by phosphomannomutase / phosphoglucomutase: glmM_1.
UMP <=> UTP. UTP + H2O <=> UMP + Diphosphate (R00662, EC 3.6.1.-). Catalysed by nucleoside triphosphate pyrophosphatase: maf.
UMP <=> Uridine. UMP + H2O <=> Uridine + Orthophosphate (R00963, EC 3.1.3.5). Catalysed by 5'/3'-nucleotidase: surE.
Thiamin diphosphate <=> Thiamin triphosphate. Thiamin diphosphate + ADP <=> Thiamin triphosphate + AMP (R11319, EC 2.7.4.3). Catalysed by adenylate kinase: adk.
2-Polyprenyl-6-methoxy-1,4-benzoquinone <=> 2-Polyprenyl-3-methyl-6-methoxy-1,4-benzoquinone. 2-Polyprenyl-6-methoxy-1,4-benzoquinone + S-Adenosyl-L-methionine <=> 2-Polyprenyl-3-methyl-6-methoxy-1,4-benzoquinone + S-Adenosyl-L-homocysteine (R08774). Catalysed by demethylmenaquinone methyltransferase / 2-methoxy-6-polyprenyl-1,4-benzoquinol methylase: ubiE.
Links Ubiquinol and Ubiquinone. 2 Ubiquinol + Oxygen + 4 H+ <=> 2 Ubiquinone + 2 H2O + 4 H+ (R11325, EC 7.1.1.7). Catalysed by cytochrome bd ubiquinol oxidase subunit I: cydA (NCTC13154_00435); cytochrome bd ubiquinol oxidase subunit II: cydB (NCTC13154_00436).
meso-2,6-Diaminoheptanedioate <=> UDP-N-acetylmuramoyl-L-alanyl-gamma-D-glutamyl-meso-2,6-diaminopimelate. ATP + UDP-N-acetylmuramoyl-L-alanyl-D-glutamate + meso-2,6-Diaminoheptanedioate <=> ADP + Orthophosphate + UDP-N-acetylmuramoyl-L-alanyl-gamma-D-glutamyl-meso-2,6-diaminopimelate (R02788, EC 6.3.2.13). Catalysed by UDP-N-acetylmuramoyl-L-alanyl-D-glutamate--2,6-diaminopimelate ligase: murE (NCTC13154_00319).
UDP-N-acetylmuramoyl-L-alanyl-gamma-D-glutamyl-meso-2,6-diaminopimelate <=> UDP-N-acetylmuramoyl-L-alanyl-D-glutamyl-6-carboxy-L-lysyl-D-alanyl-D-alanine. ATP + UDP-N-acetylmuramoyl-L-alanyl-gamma-D-glutamyl-meso-2,6-diaminopimelate + D-Alanyl-D-alanine <=> ADP + Orthophosphate + UDP-N-acetylmuramoyl-L-alanyl-D-glutamyl-6-carboxy-L-lysyl-D-alanyl-D-alanine (R04617, EC 6.3.2.10). Catalysed by UDP-N-acetylmuramoyl-tripeptide--D-alanyl-D-alanine ligase: murF (NCTC13154_01310).
UDP-N-acetylmuramoyl-L-alanyl-D-glutamyl-6-carboxy-L-lysyl-D-alanyl-D-alanine <=> Undecaprenyl-diphospho-N-acetylmuramoyl-L-alanyl-D-glutamyl-meso-2,6-diaminopimeloyl-D-alanyl-D-alanine. UDP-N-acetylmuramoyl-L-alanyl-D-glutamyl-6-carboxy-L-lysyl-D-alanyl-D-alanine + di-trans,poly-cis-Undecaprenyl phosphate <=> UMP + Undecaprenyl-diphospho-N-acetylmuramoyl-L-alanyl-D-glutamyl-meso-2,6-diaminopimeloyl-D-alanyl-D-alanine (R05630, EC 2.7.8.13). Catalysed by phospho-N-acetylmuramoyl-pentapeptide-transferase: mraY (NCTC13154_00610).
Undecaprenyl-diphospho-N-acetylmuramoyl-L-alanyl-D-glutamyl-meso-2,6-diaminopimeloyl-D-alanyl-D-alanine <=> Undecaprenyl-diphospho-N-acetylmuramoyl-(N-acetylglucosamine)-L-alanyl-D-glutamyl-meso-2,6-diaminopimeloyl-D-alanyl-D-alanine. Undecaprenyl-diphospho-N-acetylmuramoyl-L-alanyl-D-glutamyl-meso-2,6-diaminopimeloyl-D-alanyl-D-alanine + UDP-N-acetyl-alpha-D-glucosamine <=> Undecaprenyl-diphospho-N-acetylmuramoyl-(N-acetylglucosamine)-L-alanyl-D-glutamyl-meso-2,6-diaminopimeloyl-D-alanyl-D-alanine + UDP (R05032, EC 2.4.1.227). Catalysed by UDP-N-acetylglucosamine--N-acetylmuramyl-(pentapeptide) pyrophosphoryl-undecaprenol N-acetylglucosamine transferase: murG (NCTC13154_01077).
3-Hydroxyanthranilate <=> Cinnavalininate. 2 3-Hydroxyanthranilate + 4 Oxygen <=> Cinnavalininate + 2 Superoxide + 2 Hydrogen peroxide + 2 H+ (R02670, EC 1.11.1.6). Catalysed by catalase: katA (NCTC13154_00193), katA1 (NCTC13154_00271).
Nicotinate D-ribonucleotide <=> Nicotinate D-ribonucleoside. Nicotinate D-ribonucleotide + H2O <=> Nicotinate D-ribonucleoside + Orthophosphate (R03346, EC 3.1.3.5). Catalysed by 5'/3'-nucleotidase: surE.
dGDP <=> dGMP. ATP + dGMP <=> ADP + dGDP (R02090, EC 2.7.4.8). Catalysed by guanylate kinase: gmk.
Formate <=> CO2. Formate + NAD+ <=> H+ + CO2 + NADH (R00519, EC 1.17.1.9). Catalysed by formate dehydrogenase major subunit: fdhF (NCTC13154_00754); formate dehydrogenase iron-sulfur subunit: fdhB_2 (NCTC13154_00755); formate dehydrogenase subunit gamma: fdhC (NCTC13154_00756).
Indole <=> L-Tryptophan. L-Serine + Indole <=> L-Tryptophan + H2O (R00674, EC 4.2.1.20). Catalysed by tryptophan synthase beta chain: trpB_1, trpB_2.
O-Phospho-L-serine <=> L-Cysteine. O-Phospho-L-serine + Hydrogen sulfide <=> L-Cysteine + Orthophosphate (R07274, EC 2.5.1.47). Catalysed by cysteine synthase: cysK_2.
dTTP <=> dTMP. dTTP + H2O <=> dTMP + Diphosphate (R11323, EC 3.6.1.-). Catalysed by nucleoside triphosphate pyrophosphatase: maf.
Thymidine <=> dTMP. dTMP + H2O <=> Thymidine + Orthophosphate (R01569, EC 3.1.3.5). Catalysed by 5'/3'-nucleotidase: surE.
7,8-Diaminononanoate <=> 8-Amino-7-(carboxyamino)nonanoate. 7,8-Diaminononanoate + CO2 <=> 8-Amino-7-(carboxyamino)nonanoate (R12933, EC 6.3.3.3). Catalysed by dethiobiotin synthetase: bioD.
Biotin <=> Biotinyl-5'-AMP. ATP + Biotin <=> Diphosphate + Biotinyl-5'-AMP (R01074, EC 6.3.4.15). Catalysed by BirA family transcriptional regulator, biotin operon repressor / biotin---[acetyl-CoA-carboxylase] ligase: birA (NCTC13154_00983).
Biotinyl-5'-AMP <=> Holo-[carboxylase]. Biotinyl-5'-AMP + Apo-[carboxylase] <=> AMP + Holo-[carboxylase] (R05145, EC 6.3.4.15). Catalysed by BirA family transcriptional regulator, biotin operon repressor / biotin---[acetyl-CoA-carboxylase] ligase: birA.
HCO3- <=> CO2. HCO3- + H+ <=> CO2 + H2O (R10092, EC 4.2.1.1). Catalysed by carbonic anhydrase: cynT (NCTC13154_00239).
Reduced FMN <=> Prenylated FMNH2. Dimethylallyl phosphate + Reduced FMN <=> Prenylated FMNH2 + Orthophosphate (R11225, EC 2.5.1.129). Catalysed by flavin prenyltransferase: pad1.
Propanoate <=> Propanoyl phosphate. ATP + Propanoate <=> ADP + Propanoyl phosphate (R01353, EC 2.7.2.1). Catalysed by acetate kinase: ackA.
Agmatine <=> N-Carbamoylputrescine. Agmatine + H2O <=> N-Carbamoylputrescine + Ammonia (R01416, EC 3.5.3.12). Catalysed by agmatine deiminase: aguA (NCTC13154_01234).
N-Carbamoylputrescine <=> Putrescine. N-Carbamoylputrescine + H2O <=> Putrescine + CO2 + Ammonia (R01152, EC 3.5.1.53). Catalysed by N-carbamoylputrescine amidase: NCTC13154_01033.
N1-[(S)-3-amino-3-carboxypropyl]agmatine <=> N1-(3-Aminopropyl)agmatine. N1-[(S)-3-amino-3-carboxypropyl]agmatine <=> N1-(3-Aminopropyl)agmatine + CO2 (R13284, EC 4.1.1.127). Catalysed by carboxyaminopropylagmatine decarboxylase: nspC (NCTC13154_01461).
sn-Glycerol 3-phosphate <=> Glycerone phosphate. sn-Glycerol 3-phosphate + NAD+ <=> Glycerone phosphate + NADH + H+ (R00842, EC 1.1.1.94). Catalysed by glycerol-3-phosphate dehydrogenase (NAD(P)+): gpsA (NCTC13154_01428).
sn-Glycerol 3-phosphate <=> Glycerone phosphate. sn-Glycerol 3-phosphate + NADP+ <=> Glycerone phosphate + NADPH + H+ (R00844, EC 1.1.1.94). Catalysed by glycerol-3-phosphate dehydrogenase (NAD(P)+): gpsA.
sn-Glycerol 3-phosphate <=> 1-Acyl-sn-glycerol 3-phosphate. Acyl phosphate + sn-Glycerol 3-phosphate <=> 1-Acyl-sn-glycerol 3-phosphate + Orthophosphate (R12241, EC 2.3.1.275). Catalysed by acyl phosphate:glycerol-3-phosphate acyltransferase: plsY (NCTC13154_00004).
1,2-Diacyl-sn-glycerol <=> Phosphatidate. ATP + 1,2-Diacyl-sn-glycerol <=> ADP + Phosphatidate (R02240, EC 2.7.1.107). Catalysed by diacylglycerol kinase (ATP): dgkA (NCTC13154_00145).
CDP-diacylglycerol <=> Phosphatidylglycerophosphate. CDP-diacylglycerol + sn-Glycerol 3-phosphate <=> CMP + Phosphatidylglycerophosphate (R01801, EC 2.7.8.5). Catalysed by CDP-diacylglycerol---glycerol-3-phosphate 3-phosphatidyltransferase: pgsA (NCTC13154_00468).
Phosphatidylglycerophosphate <=> Phosphatidylglycerol. Phosphatidylglycerophosphate + H2O <=> Phosphatidylglycerol + Orthophosphate (R02029, EC 3.1.3.27). Catalysed by phosphatidylglycerophosphatase A: pgpA (NCTC13154_01090).
D-Glucose 6-phosphate <=> D-Fructose 6-phosphate (R00771, EC 5.3.1.9). Catalysed by glucose-6-phosphate isomerase: pgi.
Cys-Gly <=> Glycine + L-Cysteine. Cys-Gly + H2O <=> L-Cysteine + Glycine (R00899, EC 3.4.11.1). Catalysed by leucyl aminopeptidase: pepA (NCTC13154_01134).
R-S-Cysteinylglycine <=> S-Substituted L-cysteine. R-S-Cysteinylglycine + H2O <=> S-Substituted L-cysteine + Glycine (R04951, EC 3.4.11.1). Catalysed by leucyl aminopeptidase: pepA.
Nitroalkane <=> Nitrite. Ethylnitronate + Oxygen + Reduced FMN <=> Acetaldehyde + Nitrite + FMN + H2O (R00025, EC 1.13.12.16). Catalysed by nitronate monooxygenase: npd (NCTC13154_01343).
L-Asparagine <=> L-Aspartate. L-Asparagine + H2O <=> L-Aspartate + Ammonia (R00485, EC 3.5.1.1). Catalysed by L-asparaginase: ansB (NCTC13154_01425).
ITP <=> IDP. ATP + IDP <=> ADP + ITP (R00722, EC 2.7.4.6). Catalysed by nucleoside-diphosphate kinase: ndk.
Ethanol <=> Acetaldehyde. Ethanol + NADP+ <=> Acetaldehyde + NADPH + H+ (R00746, EC 1.1.1.2). Catalysed by alcohol dehydrogenase (NADP+): cad_1 (NCTC13154_00591).
O-Acetyl-L-homoserine <=> L-Homocysteine. O-Acetyl-L-homoserine + Hydrogen sulfide <=> L-Homocysteine + Acetate (R01287, EC 2.5.1.49). Catalysed by O-acetylhomoserine (thiol)-lyase: metY.
2-Oxosuccinamate <=> Oxaloacetate. 2-Oxosuccinamate + H2O <=> Oxaloacetate + Ammonia (R00348, EC 3.5.1.3). Catalysed by omega-amidase: NCTC13154_01305.
Acyl-[acyl-carrier protein] <=> trans-2,3-Dehydroacyl-[acyl-carrier protein]. Acyl-[acyl-carrier protein] + NADP+ <=> trans-2,3-Dehydroacyl-[acyl-carrier protein] + NADPH + H+ (R01404, EC 1.3.1.10). Catalysed by enoyl-[acyl-carrier protein] reductase I: fabI.
Deoxycytidine <=> dCMP. dCMP + H2O <=> Deoxycytidine + Orthophosphate (R01664, EC 3.1.3.5). Catalysed by 5'/3'-nucleotidase: surE.
O-Acetyl-L-homoserine <=> L-Homoserine. Acetyl-CoA + L-Homoserine <=> CoA + O-Acetyl-L-homoserine (R01776, EC 2.3.1.31). Catalysed by homoserine O-succinyltransferase/O-acetyltransferase: metA.
O-Acetyl-L-homoserine <=> L-Homocysteine. O-Acetyl-L-homoserine + Thiosulfate + Thioredoxin + H+ <=> L-Homocysteine + Sulfite + Thioredoxin disulfide + Acetate (R02026). Catalysed by O-acetylhomoserine (thiol)-lyase: metY.
Nicotinamide-beta-riboside <=> Nicotinamide D-ribonucleotide. Nicotinamide D-ribonucleotide + H2O <=> Nicotinamide-beta-riboside + Orthophosphate (R02323, EC 3.1.3.5). Catalysed by 5'/3'-nucleotidase: surE.
Deoxyuridine <=> dUMP. dUMP + H2O <=> Deoxyuridine + Orthophosphate (R02102, EC 3.1.3.5). Catalysed by 5'/3'-nucleotidase: surE.
beta-D-Fructose 6-phosphate <=> alpha-D-Glucose 6-phosphate. alpha-D-Glucose 6-phosphate <=> beta-D-Fructose 6-phosphate (R02740, EC 5.3.1.9). Catalysed by glucose-6-phosphate isomerase: pgi.
3-Oxoacyl-[acyl-carrier protein] <=> (3R)-3-Hydroxyacyl-[acyl-carrier protein]. (3R)-3-Hydroxyacyl-[acyl-carrier protein] + NADP+ <=> 3-Oxoacyl-[acyl-carrier protein] + NADPH + H+ (R02767, EC 1.1.1.100). Catalysed by 3-oxoacyl-[acyl-carrier protein] reductase: fabG.
(3R)-3-Hydroxyacyl-[acyl-carrier protein] <=> trans-2,3-Dehydroacyl-[acyl-carrier protein]. (3R)-3-Hydroxyacyl-[acyl-carrier protein] <=> trans-2,3-Dehydroacyl-[acyl-carrier protein] + H2O (R10208, EC 4.2.1.59). Catalysed by 3-hydroxyacyl-[acyl-carrier-protein] dehydratase: fabZ.
UDP-N-acetylmuramoyl-L-alanine <=> UDP-N-acetylmuramoyl-L-alanyl-D-glutamate. ATP + UDP-N-acetylmuramoyl-L-alanine + D-Glutamate <=> ADP + Orthophosphate + UDP-N-acetylmuramoyl-L-alanyl-D-glutamate (R02783, EC 6.3.2.9). Catalysed by UDP-N-acetylmuramoylalanine--D-glutamate ligase: murD (NCTC13154_00609).
UDP-N-acetylmuramoyl-L-alanyl-gamma-D-glutamyl-L-lysine <=> UDPMurNAc(oyl-L-Ala-D-gamma-Glu-L-Lys-D-Ala-D-Ala). ATP + UDP-N-acetylmuramoyl-L-alanyl-gamma-D-glutamyl-L-lysine + D-Alanyl-D-alanine <=> ADP + Orthophosphate + UDPMurNAc(oyl-L-Ala-D-gamma-Glu-L-Lys-D-Ala-D-Ala) (R04573, EC 6.3.2.10). Catalysed by UDP-N-acetylmuramoyl-tripeptide--D-alanyl-D-alanine ligase: murF.
UDPMurNAc(oyl-L-Ala-D-gamma-Glu-L-Lys-D-Ala-D-Ala) <=> MurAc(oyl-L-Ala-D-gamma-Glu-L-Lys-D-Ala-D-Ala)-diphospho-undecaprenol. UDPMurNAc(oyl-L-Ala-D-gamma-Glu-L-Lys-D-Ala-D-Ala) + di-trans,poly-cis-Undecaprenyl phosphate <=> UMP + MurAc(oyl-L-Ala-D-gamma-Glu-L-Lys-D-Ala-D-Ala)-diphospho-undecaprenol (R05629, EC 2.7.8.13). Catalysed by phospho-N-acetylmuramoyl-pentapeptide-transferase: mraY.
MurAc(oyl-L-Ala-D-gamma-Glu-L-Lys-D-Ala-D-Ala)-diphospho-undecaprenol <=> Undecaprenyl-diphospho-N-acetylmuramoyl-(N-acetylglucosamine)-L-alanyl-gamma-D-glutamyl-L-lysyl-D-alanyl-D-alanine. MurAc(oyl-L-Ala-D-gamma-Glu-L-Lys-D-Ala-D-Ala)-diphospho-undecaprenol + UDP-N-acetyl-alpha-D-glucosamine <=> Undecaprenyl-diphospho-N-acetylmuramoyl-(N-acetylglucosamine)-L-alanyl-gamma-D-glutamyl-L-lysyl-D-alanyl-D-alanine + UDP (R05662, EC 2.4.1.227). Catalysed by UDP-N-acetylglucosamine--N-acetylmuramyl-(pentapeptide) pyrophosphoryl-undecaprenol N-acetylglucosamine transferase: murG.
Pantetheine <=> Pantetheine 4'-phosphate. ATP + Pantetheine <=> ADP + Pantetheine 4'-phosphate (R02971, EC 2.7.1.33). Catalysed by type III pantothenate kinase: coaX.
UDP-N-acetylmuramoyl-L-alanine <=> UDP-N-acetylmuramate. ATP + UDP-N-acetylmuramate + L-Alanine <=> ADP + Orthophosphate + UDP-N-acetylmuramoyl-L-alanine (R03193, EC 6.3.2.8). Catalysed by UDP-N-acetylmuramate--alanine ligase: murC (NCTC13154_01589).
2-Carboxy-2,5-dihydro-5-oxofuran-2-acetate <=> 2-Oxo-2,3-dihydrofuran-5-acetate. 2-Carboxy-2,5-dihydro-5-oxofuran-2-acetate <=> 2-Oxo-2,3-dihydrofuran-5-acetate + CO2 (R03470, EC 4.1.1.44). Catalysed by 4-carboxymuconolactone decarboxylase: NCTC13154_01656.
3'-AMP <=> Adenosine. 3'-AMP + H2O <=> Adenosine + Orthophosphate (R01562, EC 3.1.3.6). Catalysed by 5'/3'-nucleotidase: surE.
3'-UMP <=> Uridine. 3'-UMP + H2O <=> Uridine + Orthophosphate (R01877, EC 3.1.3.6). Catalysed by 5'/3'-nucleotidase: surE.
Carbamate <=> Carbamoyl phosphate. ATP + Carbamate <=> ADP + Carbamoyl phosphate (R01395, EC 6.3.5.5). Catalysed by carbamoyl-phosphate synthase large subunit: carB; carbamoyl-phosphate synthase small subunit: carA.
D-Allose 6-phosphate <=> D-Allulose 6-phosphate (R09030, EC 5.3.1.6). Catalysed by ribose 5-phosphate isomerase B: rpiB.
Hydrogen selenide <=> Selenophosphoric acid. ATP + Hydrogen selenide + H2O <=> AMP + Selenophosphoric acid + Orthophosphate (R03595, EC 2.7.9.3). Catalysed by selenide, water dikinase: selD (NCTC13154_00613).
Selenophosphoric acid <=> L-Selenocysteinyl-tRNA(Sec). L-Seryl-tRNA(Sec) + Selenophosphoric acid <=> L-Selenocysteinyl-tRNA(Sec) + Orthophosphate (R08219, EC 2.9.1.1). Catalysed by L-seryl-tRNA(Ser) seleniumtransferase: selA (NCTC13154_00229).
Glutaminyl-tRNA <=> L-Glutamyl-tRNA(Gln). Glutaminyl-tRNA + L-Glutamate + Orthophosphate + ADP <=> L-Glutamyl-tRNA(Gln) + L-Glutamine + ATP + H2O (R03905, EC 6.3.5.7). Catalysed by aspartyl-tRNA(Asn)/glutamyl-tRNA(Gln) amidotransferase subunit A: gatA (NCTC13154_01040); aspartyl-tRNA(Asn)/glutamyl-tRNA(Gln) amidotransferase subunit B: gatB (NCTC13154_01192); aspartyl-tRNA(Asn)/glutamyl-tRNA(Gln) amidotransferase subunit C: gatC (NCTC13154_01012).
3'-CMP <=> Cytidine. 3'-CMP + H2O <=> Cytidine + Orthophosphate (R02370, EC 3.1.3.6). Catalysed by 5'/3'-nucleotidase: surE.
Selenohomocysteine <=> L-Selenomethionine. Selenohomocysteine + 5-Methyltetrahydropteroyltri-L-glutamate <=> L-Selenomethionine + Tetrahydropteroyltri-L-glutamate (R09365, EC 2.1.1.13). Catalysed by 5-methyltetrahydrofolate--homocysteine methyltransferase: metH.
L-Selenomethionine <=> Selenomethionyl-tRNA(Met). ATP + L-Selenomethionine + tRNA(Met) <=> AMP + Diphosphate + Selenomethionyl-tRNA(Met) (R04773, EC 6.1.1.10). Catalysed by methionyl-tRNA synthetase: metS (NCTC13154_00255).
Guanosine 3'-phosphate <=> Guanosine. Guanosine 3'-phosphate + H2O <=> Guanosine + Orthophosphate (R02148, EC 3.1.3.6). Catalysed by 5'/3'-nucleotidase: surE.
L-Allothreonine <=> L-2-Amino-3-oxobutanoic acid. L-Allothreonine + NADP+ <=> L-2-Amino-3-oxobutanoic acid + NADPH + H+ (R10851, EC 1.1.1.381). Catalysed by 3-hydroxy acid dehydrogenase / malonic semialdehyde reductase: ydfG.
(S)-2-Aminobutanoate <=> 2-Oxobutanoate. (S)-2-Aminobutanoate + 2-Oxoglutarate <=> 2-Oxobutanoate + L-Glutamate (R10991, EC 2.6.1.42). Catalysed by branched-chain amino acid aminotransferase: ilvE.
Acyl-[acyl-carrier protein] <=> Acyl phosphate. Acyl-[acyl-carrier protein] + Orthophosphate <=> Acyl phosphate + Acyl-carrier protein (R12240, EC 2.3.1.274). Catalysed by phosphate acyltransferase: plsX (NCTC13154_01607).
Acyl-[acyl-carrier protein] + Malonyl-[acyl-carrier protein] <=> 3-Oxoacyl-[acyl-carrier protein] + CO2 + Acyl-carrier protein (R02768, EC 2.3.1.179). Catalysed by 3-oxoacyl-[acyl-carrier-protein] synthase II: fabF.

## Other genes on the map
fixN (NCTC13154_00559): cytochrome c oxidase cbb3-type subunit I [K00404; EC 7.1.1.9]
ccoO (NCTC13154_00560): cytochrome c oxidase cbb3-type subunit II [K00405]
fixP (NCTC13154_00562): cytochrome c oxidase cbb3-type subunit III [K00406]
fixQ (NCTC13154_00561): cytochrome c oxidase cbb3-type subunit IV [K00407]
fbcF (NCTC13154_00390): ubiquinol-cytochrome c reductase iron-sulfur subunit [K00411; EC 7.1.1.8]
petB (NCTC13154_00391): ubiquinol-cytochrome c reductase cytochrome b subunit [K00412]
petC (NCTC13154_00392): ubiquinol-cytochrome c reductase cytochrome c1 subunit [K00413]
atpB (NCTC13154_01628): F-type H+-transporting ATPase subunit a [K02108]
atpF' (NCTC13154_00979): F-type H+-transporting ATPase subunit b [K02109]
atpE (NCTC13154_01618): F-type H+-transporting ATPase subunit c [K02110]
atpA (NCTC13154_00977): F-type H+/Na+-transporting ATPase subunit alpha [K02111; EC 7.1.2.2, 7.2.2.1]
atpD (NCTC13154_00975): F-type H+/Na+-transporting ATPase subunit beta [K02112; EC 7.1.2.2, 7.2.2.1]
atpH (NCTC13154_00978): F-type H+-transporting ATPase subunit delta [K02113]
atpC (NCTC13154_00974): F-type H+-transporting ATPase subunit epsilon [K02114]
atpG (NCTC13154_00976): F-type H+-transporting ATPase subunit gamma [K02115]
rfaC (NCTC13154_00680): lipopolysaccharide heptosyltransferase I [K02841; EC 2.4.99.23]
rfaF (NCTC13154_00428): lipopolysaccharide heptosyltransferase II [K02843; EC 2.4.99.24]
penA (NCTC13154_00264): cell division protein FtsI (penicillin-binding protein 3) [K03587; EC 3.4.16.4]
ndh (NCTC13154_00243): NADH:quinone reductase (non-electrogenic) [K03885; EC 1.6.5.9]
pbpA (NCTC13154_01117): penicillin-binding protein 1A [K05366; EC 2.4.99.28, 3.4.16.4]
ftsI (NCTC13154_00162): penicillin-binding protein 2 [K05515; EC 3.4.16.4]
cyf_2 (NCTC13154_01314): cytochrome c [K08738]

## Modules complete in this genome
Valine/isoleucine biosynthesis, pyruvate => valine / 2-oxobutanoate => isoleucine (M00019)
Cysteine biosynthesis, serine => cysteine (M00021)
Shikimate pathway, phosphoenolpyruvate + erythrose-4P => chorismate (M00022)
Ornithine biosynthesis, glutamate => ornithine (M00028)
Adenine ribonucleotide biosynthesis, IMP => ADP,ATP (M00049)
Guanine ribonucleotide biosynthesis, IMP => GDP,GTP (M00050)
Pyrimidine ribonucleotide biosynthesis, UMP => UDP/UTP,CDP/CTP (M00052)
Cytochrome c oxidase, cbb3-type (M00156)
Deoxyribonucleotide biosynthesis, ADP/GDP/CDP/UDP => dATP/dGTP/dCTP/dUTP (M00053)
CMP-KDO biosynthesis, ribulose-5P => CMP-KDO (M00063)
ADP-LDmanHep biosynthesis, sedoheptulose-7P => ADP-LDmanHep (M00064)
Citrate cycle, first carbon oxidation, oxaloacetate => 2-oxoglutarate (M00010)
PRPP biosynthesis, ribose-5P => PRPP (M00005)
Pentose phosphate pathway, non-oxidative phase, fructose-6P => ribose-5P (M00007)
Proline biosynthesis, glutamate => proline (M00015)
Lysine biosynthesis, succinyl-DAP pathway, aspartate => lysine (M00016)
Threonine biosynthesis, aspartate => homoserine => threonine (M00018)
Biotin biosynthesis, pimeloyl-ACP/CoA => biotin (M00123)
Cytochrome bc1 complex respiratory unit (M00151)
Dissimilatory nitrate reduction, nitrate => ammonia (M00530)
Isoleucine biosynthesis, threonine => 2-oxobutanoate => isoleucine (M00570)
F-type ATPase, prokaryotes and chloroplasts (M00157)
Phosphate acetyltransferase-acetate kinase pathway, acetyl-CoA => acetate (M00579)
Leucine biosynthesis, 2-oxoisovalerate => 2-oxoisocaproate (M00432)
Fatty acid biosynthesis, initiation (M00082)
Fatty acid biosynthesis, elongation (M00083)
Pyruvate oxidation, pyruvate => acetyl-CoA (M00307)
Phosphatidylethanolamine (PE) biosynthesis, PA => PS => PE (M00093)
Arginine biosynthesis, ornithine => arginine (M00844)
Pyrimidine deoxyribonucleotide biosynthesis, UDP => dTTP (M00938)
UDP-GlcNAc biosynthesis, prokaryotes, Fru-6P => UDP-GlcNAc (M00909)
UDP-MurNAc biosynthesis, Fru-6P => UDP-MurNAc (M00995)
UDP-GlcA/GalA biosynthesis, UDP-Glc => UDP-GlcA => UDP-GalA (M00999)
UDP-ManNAc3NAcA biosynthesis, UDP-GlcNAc => UDP-ManNAc3NAcA (M01035)
